Pathway: Protein export - Methanobacterium sp. MZ-A1
KEGG pathway metn03060
Organism: Methanobacterium sp. MZ-A1 (Prokaryotes > Archaea > Methanobacteriota > Methanobacterium)
Projected from a reference pathway through KEGG orthologs, so not all of it need apply to this organism.
Class: Genetic Information Processing > Folding, sorting and degradation

The protein export is the active transport of proteins from the cytoplasm to the exterior of the cell, or to the periplasmic compartment in Gram-negative bacteria. The sec dependent pathway is the general protein export system that transports newly synthesized proteins into or across the cell membrane. The translocation channel is formed from a conserved trimeric membrane protein complex, called the Sec61/SecY complex. The twin-arginine translocation (Tat) pathway is another protein transport system that transports folded proteins in bacteria, archaea, and chloroplasts. Many Tat systems comprise three functionally different membrane proteins, TatA, TatB, and TatC, but TatA and TatE seem to have overlapping functions, with TatA having by far the more important role.

## Genes
BK008_00250: preprotein translocase subunit SecY [K03076]
BK008_12035: preprotein translocase subunit SecD [K03072]
BK008_12030: preprotein translocase subunit SecF [K03074]
BK008_04485: signal recognition particle protein Srp19 [K03106; EC 3.6.5.4]
ffs (BK008_00785): signal recognition particle sRNA [K01983]
BK008_01910: signal recognition particle-docking protein FtsY [K03110]
BK008_08095: protein translocase SEC61 complex subunit gamma [K07342]
BK008_08870: signal recognition particle protein Srp19 [K03105]
BK008_05675: arsenic-transporting ATPase [K01551; EC 7.3.2.7, 7.3.-.-]
BK008_01290: peptidase S24 [K03100; EC 3.4.21.89]
BK008_05330: signal peptidase I [K13280; EC 3.4.21.89]
